# Histidine metabolism - Geobacillus sp. JS12
KEGG pathway gej00340
Organism: Geobacillus sp. JS12 (Prokaryotes > Bacteria > Bacilli > Geobacillus)
The steps and any description are KEGG's general ones. This genome's genes are matched to them by orthology.
Class: Metabolism > Amino acid metabolism

Histidine biosynthesis, PRPP => histidine (module M00026, complete in this genome)
(1) 5-Phospho-alpha-D-ribose 1-diphosphate <=> 1-(5-Phospho-D-ribosyl)-ATP. 1-(5-Phospho-D-ribosyl)-ATP + Diphosphate <=> ATP + 5-Phospho-alpha-D-ribose 1-diphosphate (R01071, EC 2.4.2.17). Catalysed by ATP phosphoribosyltransferase: A0V43_13235; ATP phosphoribosyltransferase regulatory subunit: A0V43_13240.
(2) 1-(5-Phospho-D-ribosyl)-ATP => Phosphoribosyl-AMP. 1-(5-Phospho-D-ribosyl)-ATP + H2O <=> Phosphoribosyl-AMP + Diphosphate (R04035, EC 3.6.1.31). Catalysed by phosphoribosyl-AMP cyclohydrolase / phosphoribosyl-ATP pyrophosphohydrolase: A0V43_13205.
(3) Phosphoribosyl-AMP => 5-(5-Phospho-D-ribosylaminoformimino)-1-(5-phosphoribosyl)-imidazole-4-carboxamide. Phosphoribosyl-AMP + H2O <=> 5-(5-Phospho-D-ribosylaminoformimino)-1-(5-phosphoribosyl)-imidazole-4-carboxamide (R04037, EC 3.5.4.19). Catalysed by phosphoribosyl-AMP cyclohydrolase / phosphoribosyl-ATP pyrophosphohydrolase: A0V43_13205.
(4) 5-(5-Phospho-D-ribosylaminoformimino)-1-(5-phosphoribosyl)-imidazole-4-carboxamide <=> N-(5'-Phospho-D-1'-ribulosylformimino)-5-amino-1-(5''-phospho-D-ribosyl)-4-imidazolecarboxamide (R04640, EC 5.3.1.16). Catalysed by phosphoribosylformimino-5-aminoimidazole carboxamide ribotide isomerase: A0V43_13215.
(5) N-(5'-Phospho-D-1'-ribulosylformimino)-5-amino-1-(5''-phospho-D-ribosyl)-4-imidazolecarboxamide => D-erythro-1-(Imidazol-4-yl)glycerol 3-phosphate. N-(5'-Phospho-D-1'-ribulosylformimino)-5-amino-1-(5''-phospho-D-ribosyl)-4-imidazolecarboxamide + L-Glutamine <=> D-erythro-1-(Imidazol-4-yl)glycerol 3-phosphate + 1-(5'-Phosphoribosyl)-5-amino-4-imidazolecarboxamide + L-Glutamate (R04558, EC 4.3.2.10). Catalysed by imidazole glycerol-phosphate synthase subunit HisF: A0V43_13210; imidazole glycerol-phosphate synthase subunit HisH: hisH (A0V43_13220).
(6) D-erythro-1-(Imidazol-4-yl)glycerol 3-phosphate => 3-(Imidazol-4-yl)-2-oxopropyl phosphate. D-erythro-1-(Imidazol-4-yl)glycerol 3-phosphate <=> 3-(Imidazol-4-yl)-2-oxopropyl phosphate + H2O (R03457, EC 4.2.1.19). Catalysed by imidazoleglycerol-phosphate dehydratase: A0V43_13225.
(7) 3-(Imidazol-4-yl)-2-oxopropyl phosphate <=> L-Histidinol phosphate. L-Histidinol phosphate + 2-Oxoglutarate <=> 3-(Imidazol-4-yl)-2-oxopropyl phosphate + L-Glutamate (R03243, EC 2.6.1.9). Catalysed by histidinol-phosphate aminotransferase: A0V43_08965.
(8) L-Histidinol phosphate => L-Histidinol. L-Histidinol phosphate + H2O <=> L-Histidinol + Orthophosphate (R03013, EC 3.1.3.15). Catalysed by histidinol-phosphatase (PHP family): A0V43_09225, A0V43_11900.
(9) L-Histidinol => L-Histidinal. L-Histidinol + NAD+ <=> L-Histidinal + NADH + H+ (R03012, EC 1.1.1.23). Catalysed by histidinol dehydrogenase: A0V43_13230.
(10) L-Histidinal => L-Histidine. L-Histidinal + H2O + NAD+ <=> L-Histidine + NADH + H+ (R01163, EC 1.1.1.23). Catalysed by histidinol dehydrogenase: A0V43_13230.

Histidine degradation, histidine => N-formiminoglutamate => glutamate (module M00045, partly present)
(1) L-Histidine => Urocanate. L-Histidine <=> Urocanate + Ammonia (R01168, EC 4.3.1.3). Catalysed by histidine ammonia-lyase: A0V43_17735.
(2) Urocanate => 4-Imidazolone-5-propanoate. Reaction R02914. No gene is listed for this step.
(3) 4-Imidazolone-5-propanoate => N-Formimino-L-glutamate. 4-Imidazolone-5-propanoate + H2O <=> N-Formimino-L-glutamate (R02288, EC 3.5.2.7). Catalysed by imidazolonepropionase: A0V43_03990.
(4) N-Formimino-L-glutamate => N-Formyl-L-glutamate. Reaction R02286. No gene is listed for this step.
(5) N-Formyl-L-glutamate => L-Glutamate. Reaction R00525. No gene is listed for this step.
Alternative to steps 4-5: N-Formimino-L-glutamate => L-Glutamate. N-Formimino-L-glutamate + H2O <=> L-Glutamate + Formamide (R02285, EC 3.5.3.8). Catalysed by formiminoglutamase: A0V43_03975.

Further reactions
Imidazole-4-acetaldehyde => Imidazole-4-acetate. Imidazole-4-acetaldehyde + NAD+ + H2O <=> Imidazole-4-acetate + NADH + H+ (R04065, EC 1.2.1.3). Catalysed by aldehyde dehydrogenase (NAD+): A0V43_04700, A0V43_07835.

Other genes on the map
A0V43_17230: amine oxidase [K03334; EC 1.4.3.2]

Modules complete in this genome
Histidine biosynthesis, PRPP => histidine (M00026)
